Cardiolipin Biosynthesis CL(12:0/15:1(11Z)/16:0/27:1(9Z)) (PW006977)

Organism: Saccharomyces cerevisiae S288C
Source: YMDB

Reactions of these enzymes among the pathway's metabolites:
1. PA(12:0/15:1(11Z)) + Hydrogen Ion + Cytidine triphosphate => Pyrophosphate + CDP-DG(12:0/15:1(11Z)); enzyme: Phosphatidate cytidylyltransferase (CDS1), Phosphatidate cytidylyltransferase, mitochondrial (TAM41)
2. CDP-DG(12:0/15:1(11Z)) + Glycerol 3-phosphate => PGP(16:0/16:0) + Hydrogen Ion + Cytidine monophosphate; enzyme: CDP-diacylglycerol--glycerol-3-phosphate 3-phosphatidyltransferase (PGS1)
3. PGP(16:0/16:0) + water => phosphate + PG(16:0/16:0); enzyme: Phosphatidylglycerophosphatase GEP4, mitochondrial (GEP4)
4. PG(16:0/16:0) + CDP-DG(16:0/27:1(9Z)) => Cytidine monophosphate + Hydrogen Ion + CL(12:0/15:1(11Z)/16:0/27:1(9Z)); enzyme: Cardiolipin synthase (CRD1)
5. CL(12:0/15:1(11Z)/16:0/27:1(9Z)) => 1-MLCL(0:0/16:0/16:0/16:0); enzyme: Cld1p (N1P9W4)
6. 2-MLCL(16:0/16:0/16:0/0:0) => CL(12:0/15:1(11Z)/16:0/27:1(9Z)); enzyme: Taz1p (N1NWI7)

Proteins:
Probable 1-acyl-sn-glycerol-3-phosphate acyltransferase (SLC1, YDL052C, P33333); Glycerol-3-phosphate O-acyltransferase 1 (GPT1, YBL011W, P32784); Glycerol-3-phosphate O-acyltransferase 2 (GPT2, YKR067W, P36148); Lysophospholipid acyltransferase (ALE1, YOR175C, Q08548); CDP-diacylglycerol--glycerol-3-phosphate 3-phosphatidyltransferase (PGS1, YCL004W, P25578); Phosphatidate cytidylyltransferase (CDS1, YBR029C, P38221); Cardiolipin synthase (CRD1, YDL142C, Q07560); Lipase 5 (TGL5, YOR081C, Q12043); Lipase 4 (TGL4, YKR089C, P36165); Phosphatidylglycerophosphatase GEP4, mitochondrial (GEP4, YHR100C, P38812); Taz1p (N1NWI7); Cld1p (N1P9W4); Mitochondrial distribution and morphology protein 35 (MDM35, YKL053C-A, O60200); Mitochondrial distribution and morphology protein 10 (MDM10, YAL010C, P18409); Maintenance of mitochondrial morphology protein 1 (MMM1, YLL006W, P41800); Mitochondrial distribution and morphology protein 34 (MDM34, YGL219C, P53083); Phosphatidate cytidylyltransferase, mitochondrial (TAM41, YGR046W, P53230); Protein UPS1, mitochondrial (UPS1, YLR193C, Q05776); Lysophosphatidic acid:oleoyl-CoA acyltransferase 1 (LOA1, YPR139C, Q06508); Mitochondrial distribution and morphology protein 12 (MDM12, YOL009C, Q92328)

Metabolites:
Coenzyme A; Glycerol 3-phosphate; Pyrophosphate; LPA(16:0/0:0); Cytidine triphosphate; Palmityl-CoA; Dihydroxyacetone phosphate; Cytidine monophosphate; NADPH; NADP; hexadec-2-enoyl-CoA; palmitoyl-CoA; hydron; water; phosphate; PA(16:0/16:1(9Z)); CL(12:0/15:1(11Z)/16:0/27:1(9Z)); 1-MLCL(0:0/16:0/16:0/16:0); 2-MLCL(16:0/16:0/16:0/0:0); CDP-DG(12:0/15:1(11Z)); CDP-DG(16:0/27:1(9Z)); PA(12:0/15:1(11Z)); PGP(16:0/16:0); PG(16:0/16:0); Glycerone phosphate